One subsystem of Hyphomicrobium-nitrativorans (paromita98/RECONSTRUCTION-OF-GENOME-SCALE-METABOLIC-MODEL), a genome-scale metabolic model of Hyphomicrobium nitrativorans: 5 reactions and 1 gene.

reaction | equation | compartment | EC | gene rule | PMID
S-Adenosyl-L-methionine:unsaturated-phospholipid methyltransferase (cyclizing) | S-Adenosyl-L-methionine + Phospholipid olefinic fatty acid => H+ + S-Adenosyl-homocysteine + Phospholipid cyclopropane fatty acid | cytosol | 2.1.1.79 | NC_022997_1_1238277_1237063 | -
cyclopropane fatty acid synthase (Phosphatidylethanolamine, n-C16:0) | 2 S-Adenosyl-L-methionine + phosphatidylethanolamine dihexadec-9enoyl => 3 H+ + 2 S-Adenosyl-homocysteine + cyclopropane phosphatidylethanolamine dihexadec-9,10-cyclo-anoyl | cytosol | 2.1.1.79 | NC_022997_1_1238277_1237063 | -
cyclopropane fatty acid synthase (Phosphatidylglycerol, n-C16:0) | 2 S-Adenosyl-L-methionine + Phosphatidylglycerol dihexadec-9-enoyl => 2 H+ + 2 S-Adenosyl-homocysteine + cyclopropane phosphatidylglycerol dihexadec-9,10-cyclo-anoyl | cytosol | 2.1.1.79 | NC_022997_1_1238277_1237063 | -
cyclopropane fatty acid synthase (Phosphatidylethanolamine, n-C18:0) | 2 S-Adenosyl-L-methionine + phosphatidylethanolamine dioctadec-11-enoyl => 3 H+ + 2 S-Adenosyl-homocysteine + cyclopropane phosphatidylethanolamine dioctadec-11,12-cyclo-anoyl | cytosol | 2.1.1.79 | NC_022997_1_1238277_1237063 | -
cyclopropane fatty acid synthase (Phosphatidylglycerol, n-C18:0) | 2 S-Adenosyl-L-methionine + Phosphatidylglycerol dioctadec-11-enoyl => 2 H+ + 2 S-Adenosyl-homocysteine + cyclopropane phosphatidylglycerol dioctadec-11,12-cyclo-anoyl | cytosol | 2.1.1.79 | NC_022997_1_1238277_1237063 | -

Subsystem: cyclopropane fatty acid (CFA) biosynthesis